Pathway: RNA polymerase - Sphingopyxis sp. QXT-31
KEGG pathway sphq03020
Organism: Sphingopyxis sp. QXT-31 (Prokaryotes > Bacteria > Alphaproteobacteria > Sphingopyxis)
Projected from a reference pathway through KEGG orthologs, so not all of it need apply to this organism.
Class: Genetic Information Processing > Transcription

[Genes]
* BWQ93_08915: DNA-directed RNA polymerase subunit beta [K03043; EC 2.7.7.6]
* BWQ93_08910: DNA-directed RNA polymerase subunit beta' [K03046; EC 2.7.7.6]
* BWQ93_18795: DNA-directed RNA polymerase subunit alpha [K03040; EC 2.7.7.6]
* BWQ93_05715: DNA-directed RNA polymerase subunit omega [K03060; EC 2.7.7.6]
